One subsystem of I48 (AGStecher/OMM12-Resource), a genome-scale metabolic model of Bacteroides caecimuris: 3 reactions and 1 gene.

1. UDPglucose 4-epimerase, EC 5.1.3.2
   UDP-glucose <=> UDP-galactose  (cytosol)
   Genes: QQR17304_1

2. UDP-N-acetyl-D-glucosamine 4-epimerase, EC 5.1.3.7
   UDP-N-acetylglucosamine <=> UDP-N-acetyl-D-galactosamine  (cytosol)
   Genes: QQR17304_1

3. dTDPglucose 4-epimerase, EC 5.1.3.2
   dTDPglucose <=> dTDP-galactose  (cytosol)
   Genes: QQR17304_1

Subsystem: UDP-alpha-D-galactose biosynthesis